modelKMX_PH20 (edkerk/pcSecYeastSpecies): Reactions with no subsystem (part 105 of 106)
Organism: an organism or community that the file does not name
17129 reactions and 738 genes.

17066. r_KLMA_60232_peptide_translation
   473 ATP + 946 H2O + 473 GTP + 13 Val-tRNA(Val) + 11 Ile-tRNA(Ile) + 14 Leu-tRNA(Leu) + 6 Met-tRNA(Met) + 5 His-tRNA(His) + 6 Tyr-tRNA(Tyr) + 17 Ala-tRNA(Ala) + 8 Asn-tRNA(Asn) + 10 Gln-tRNA(Gln) + 13 Gly-tRNA(Gly) + 36 Lys-tRNA(Lys) + 9 Phe-tRNA(Phe) + 5 Pro-tRNA(Pro) + 26 Ser-tRNA(Ser) + 7 Thr-tRNA(Thr) + 17 Asp-tRNA(Asp) + 9 s_0428 + 24 s_0748 => 946 H+ + 473 ADP + 946 phosphate + 473 GDP + 13 tRNA(Val), cytoplasmic + 11 tRNA(Ile), cytoplasmic + 14 tRNA(Leu), cytoplasmic + 6 tRNA(Met), cytoplasmic + 5 tRNA(His), cytoplasmic + 6 tRNA(Tyr), cytoplasmic + 17 tRNA(Ala), cytoplasmic + 8 tRNA(Asn), cytoplasmic + 10 tRNA(Gln), cytoplasmic + 13 tRNA(Gly), cytoplasmic + 36 tRNA(Lys), cytoplasmic + 9 tRNA(Phe), cytoplasmic + 5 tRNA(Pro), cytoplasmic + 26 tRNA(Ser), cytoplasmic + 7 tRNA(Thr), cytoplasmic + 17 tRNA(Asp), cytoplasmic + 9 s_1583 + 24 s_1591 + KLMA 60232 peptide  (cytoplasm)

17067. r_KLMA_60235_peptide_translation
   1091 ATP + 2182 H2O + 1091 GTP + 30 Val-tRNA(Val) + 36 Ile-tRNA(Ile) + 33 Leu-tRNA(Leu) + 7 Trp-tRNA(Trp) + 14 Met-tRNA(Met) + 5 Cys-tRNA(Cys) + 10 His-tRNA(His) + 17 Tyr-tRNA(Tyr) + 34 Ala-tRNA(Ala) + 21 Asn-tRNA(Asn) + 24 Gln-tRNA(Gln) + 74 Gly-tRNA(Gly) + 24 Lys-tRNA(Lys) + 19 Phe-tRNA(Phe) + 25 Pro-tRNA(Pro) + 29 Ser-tRNA(Ser) + 28 Thr-tRNA(Thr) + 34 Asp-tRNA(Asp) + 49 s_0428 + 32 s_0748 => 2182 H+ + 1091 ADP + 2182 phosphate + 1091 GDP + 30 tRNA(Val), cytoplasmic + 36 tRNA(Ile), cytoplasmic + 33 tRNA(Leu), cytoplasmic + 7 tRNA(Trp), cytoplasmic + 14 tRNA(Met), cytoplasmic + 5 tRNA(Cys), cytoplasmic + 10 tRNA(His), cytoplasmic + 17 tRNA(Tyr), cytoplasmic + 34 tRNA(Ala), cytoplasmic + 21 tRNA(Asn), cytoplasmic + 24 tRNA(Gln), cytoplasmic + 74 tRNA(Gly), cytoplasmic + 24 tRNA(Lys), cytoplasmic + 19 tRNA(Phe), cytoplasmic + 25 tRNA(Pro), cytoplasmic + 29 tRNA(Ser), cytoplasmic + 28 tRNA(Thr), cytoplasmic + 34 tRNA(Asp), cytoplasmic + 49 s_1583 + 32 s_1591 + KLMA 60235 peptide  (cytoplasm)

17068. r_KLMA_60277_peptide_translation
   1965 ATP + 3930 H2O + 1965 GTP + 57 Val-tRNA(Val) + 44 Ile-tRNA(Ile) + 94 Leu-tRNA(Leu) + 4 Trp-tRNA(Trp) + 22 Met-tRNA(Met) + 3 Cys-tRNA(Cys) + 14 His-tRNA(His) + 22 Tyr-tRNA(Tyr) + 70 Ala-tRNA(Ala) + 47 Asn-tRNA(Asn) + 39 Gln-tRNA(Gln) + 54 Gly-tRNA(Gly) + 113 Lys-tRNA(Lys) + 41 Phe-tRNA(Phe) + 34 Pro-tRNA(Pro) + 78 Ser-tRNA(Ser) + 44 Thr-tRNA(Thr) + 64 Asp-tRNA(Asp) + 56 s_0428 + 82 s_0748 => 3930 H+ + 1965 ADP + 3930 phosphate + 1965 GDP + 57 tRNA(Val), cytoplasmic + 44 tRNA(Ile), cytoplasmic + 94 tRNA(Leu), cytoplasmic + 4 tRNA(Trp), cytoplasmic + 22 tRNA(Met), cytoplasmic + 3 tRNA(Cys), cytoplasmic + 14 tRNA(His), cytoplasmic + 22 tRNA(Tyr), cytoplasmic + 70 tRNA(Ala), cytoplasmic + 47 tRNA(Asn), cytoplasmic + 39 tRNA(Gln), cytoplasmic + 54 tRNA(Gly), cytoplasmic + 113 tRNA(Lys), cytoplasmic + 41 tRNA(Phe), cytoplasmic + 34 tRNA(Pro), cytoplasmic + 78 tRNA(Ser), cytoplasmic + 44 tRNA(Thr), cytoplasmic + 64 tRNA(Asp), cytoplasmic + 56 s_1583 + 82 s_1591 + KLMA 60277 peptide  (cytoplasm)

17069. r_KLMA_60313_peptide_translation
   237 ATP + 474 H2O + 237 GTP + 11 Val-tRNA(Val) + 14 Ile-tRNA(Ile) + 6 Leu-tRNA(Leu) + Trp-tRNA(Trp) + 3 Met-tRNA(Met) + 4 His-tRNA(His) + 2 Tyr-tRNA(Tyr) + 7 Ala-tRNA(Ala) + 5 Asn-tRNA(Asn) + 6 Gln-tRNA(Gln) + 4 Gly-tRNA(Gly) + 15 Lys-tRNA(Lys) + Phe-tRNA(Phe) + 5 Pro-tRNA(Pro) + 5 Ser-tRNA(Ser) + 10 Thr-tRNA(Thr) + 3 Asp-tRNA(Asp) + 6 s_0428 + 10 s_0748 => 474 H+ + 237 ADP + 474 phosphate + 237 GDP + 11 tRNA(Val), cytoplasmic + 14 tRNA(Ile), cytoplasmic + 6 tRNA(Leu), cytoplasmic + tRNA(Trp), cytoplasmic + 3 tRNA(Met), cytoplasmic + 4 tRNA(His), cytoplasmic + 2 tRNA(Tyr), cytoplasmic + 7 tRNA(Ala), cytoplasmic + 5 tRNA(Asn), cytoplasmic + 6 tRNA(Gln), cytoplasmic + 4 tRNA(Gly), cytoplasmic + 15 tRNA(Lys), cytoplasmic + tRNA(Phe), cytoplasmic + 5 tRNA(Pro), cytoplasmic + 5 tRNA(Ser), cytoplasmic + 10 tRNA(Thr), cytoplasmic + 3 tRNA(Asp), cytoplasmic + 6 s_1583 + 10 s_1591 + KLMA 60313 peptide  (cytoplasm)

17070. r_KLMA_60396_peptide_translation
   1367 ATP + 2734 H2O + 1367 GTP + 42 Val-tRNA(Val) + 31 Ile-tRNA(Ile) + 48 Leu-tRNA(Leu) + 3 Trp-tRNA(Trp) + 13 Met-tRNA(Met) + 5 Cys-tRNA(Cys) + 8 His-tRNA(His) + 11 Tyr-tRNA(Tyr) + 52 Ala-tRNA(Ala) + 27 Asn-tRNA(Asn) + 20 Gln-tRNA(Gln) + 36 Gly-tRNA(Gly) + 77 Lys-tRNA(Lys) + 27 Phe-tRNA(Phe) + 21 Pro-tRNA(Pro) + 50 Ser-tRNA(Ser) + 29 Thr-tRNA(Thr) + 41 Asp-tRNA(Asp) + 52 s_0428 + 90 s_0748 => 2734 H+ + 1367 ADP + 2734 phosphate + 1367 GDP + 42 tRNA(Val), cytoplasmic + 31 tRNA(Ile), cytoplasmic + 48 tRNA(Leu), cytoplasmic + 3 tRNA(Trp), cytoplasmic + 13 tRNA(Met), cytoplasmic + 5 tRNA(Cys), cytoplasmic + 8 tRNA(His), cytoplasmic + 11 tRNA(Tyr), cytoplasmic + 52 tRNA(Ala), cytoplasmic + 27 tRNA(Asn), cytoplasmic + 20 tRNA(Gln), cytoplasmic + 36 tRNA(Gly), cytoplasmic + 77 tRNA(Lys), cytoplasmic + 27 tRNA(Phe), cytoplasmic + 21 tRNA(Pro), cytoplasmic + 50 tRNA(Ser), cytoplasmic + 29 tRNA(Thr), cytoplasmic + 41 tRNA(Asp), cytoplasmic + 52 s_1583 + 90 s_1591 + KLMA 60396 peptide  (cytoplasm)

17071. r_KLMA_60407_peptide_translation
   533 ATP + 1066 H2O + 533 GTP + 16 Val-tRNA(Val) + 19 Ile-tRNA(Ile) + 27 Leu-tRNA(Leu) + 3 Trp-tRNA(Trp) + 7 Met-tRNA(Met) + 5 His-tRNA(His) + 15 Tyr-tRNA(Tyr) + 20 Ala-tRNA(Ala) + 21 Asn-tRNA(Asn) + 8 Gln-tRNA(Gln) + 18 Gly-tRNA(Gly) + 17 Lys-tRNA(Lys) + 7 Phe-tRNA(Phe) + 10 Pro-tRNA(Pro) + 18 Ser-tRNA(Ser) + 12 Thr-tRNA(Thr) + 18 Asp-tRNA(Asp) + 10 s_0428 + 15 s_0748 => 1066 H+ + 533 ADP + 1066 phosphate + 533 GDP + 16 tRNA(Val), cytoplasmic + 19 tRNA(Ile), cytoplasmic + 27 tRNA(Leu), cytoplasmic + 3 tRNA(Trp), cytoplasmic + 7 tRNA(Met), cytoplasmic + 5 tRNA(His), cytoplasmic + 15 tRNA(Tyr), cytoplasmic + 20 tRNA(Ala), cytoplasmic + 21 tRNA(Asn), cytoplasmic + 8 tRNA(Gln), cytoplasmic + 18 tRNA(Gly), cytoplasmic + 17 tRNA(Lys), cytoplasmic + 7 tRNA(Phe), cytoplasmic + 10 tRNA(Pro), cytoplasmic + 18 tRNA(Ser), cytoplasmic + 12 tRNA(Thr), cytoplasmic + 18 tRNA(Asp), cytoplasmic + 10 s_1583 + 15 s_1591 + KLMA 60407 peptide  (cytoplasm)

17072. r_KLMA_60411_peptide_translation
   533 ATP + 1066 H2O + 533 GTP + 14 Val-tRNA(Val) + 15 Ile-tRNA(Ile) + 38 Leu-tRNA(Leu) + 2 Trp-tRNA(Trp) + 6 Met-tRNA(Met) + 2 Cys-tRNA(Cys) + 3 His-tRNA(His) + 14 Tyr-tRNA(Tyr) + 16 Ala-tRNA(Ala) + 12 Asn-tRNA(Asn) + 9 Gln-tRNA(Gln) + 9 Gly-tRNA(Gly) + 24 Lys-tRNA(Lys) + 15 Phe-tRNA(Phe) + 7 Pro-tRNA(Pro) + 24 Ser-tRNA(Ser) + 11 Thr-tRNA(Thr) + 14 Asp-tRNA(Asp) + 4 s_0428 + 27 s_0748 => 1066 H+ + 533 ADP + 1066 phosphate + 533 GDP + 14 tRNA(Val), cytoplasmic + 15 tRNA(Ile), cytoplasmic + 38 tRNA(Leu), cytoplasmic + 2 tRNA(Trp), cytoplasmic + 6 tRNA(Met), cytoplasmic + 2 tRNA(Cys), cytoplasmic + 3 tRNA(His), cytoplasmic + 14 tRNA(Tyr), cytoplasmic + 16 tRNA(Ala), cytoplasmic + 12 tRNA(Asn), cytoplasmic + 9 tRNA(Gln), cytoplasmic + 9 tRNA(Gly), cytoplasmic + 24 tRNA(Lys), cytoplasmic + 15 tRNA(Phe), cytoplasmic + 7 tRNA(Pro), cytoplasmic + 24 tRNA(Ser), cytoplasmic + 11 tRNA(Thr), cytoplasmic + 14 tRNA(Asp), cytoplasmic + 4 s_1583 + 27 s_1591 + KLMA 60411 peptide  (cytoplasm)

17073. r_KLMA_60430_peptide_translation
   1017 ATP + 2034 H2O + 1017 GTP + 32 Val-tRNA(Val) + 28 Ile-tRNA(Ile) + 68 Leu-tRNA(Leu) + 2 Trp-tRNA(Trp) + 12 Met-tRNA(Met) + 4 Cys-tRNA(Cys) + 16 His-tRNA(His) + 26 Tyr-tRNA(Tyr) + 23 Ala-tRNA(Ala) + 25 Asn-tRNA(Asn) + 23 Gln-tRNA(Gln) + 12 Gly-tRNA(Gly) + 39 Lys-tRNA(Lys) + 17 Phe-tRNA(Phe) + 15 Pro-tRNA(Pro) + 45 Ser-tRNA(Ser) + 28 Thr-tRNA(Thr) + 41 Asp-tRNA(Asp) + 21 s_0428 + 31 s_0748 => 2034 H+ + 1017 ADP + 2034 phosphate + 1017 GDP + 32 tRNA(Val), cytoplasmic + 28 tRNA(Ile), cytoplasmic + 68 tRNA(Leu), cytoplasmic + 2 tRNA(Trp), cytoplasmic + 12 tRNA(Met), cytoplasmic + 4 tRNA(Cys), cytoplasmic + 16 tRNA(His), cytoplasmic + 26 tRNA(Tyr), cytoplasmic + 23 tRNA(Ala), cytoplasmic + 25 tRNA(Asn), cytoplasmic + 23 tRNA(Gln), cytoplasmic + 12 tRNA(Gly), cytoplasmic + 39 tRNA(Lys), cytoplasmic + 17 tRNA(Phe), cytoplasmic + 15 tRNA(Pro), cytoplasmic + 45 tRNA(Ser), cytoplasmic + 28 tRNA(Thr), cytoplasmic + 41 tRNA(Asp), cytoplasmic + 21 s_1583 + 31 s_1591 + KLMA 60430 peptide  (cytoplasm)

17074. r_KLMA_60438_peptide_translation
   457 ATP + 914 H2O + 457 GTP + 21 Val-tRNA(Val) + 20 Ile-tRNA(Ile) + 14 Leu-tRNA(Leu) + Trp-tRNA(Trp) + 5 Met-tRNA(Met) + Cys-tRNA(Cys) + 3 His-tRNA(His) + 4 Tyr-tRNA(Tyr) + 25 Ala-tRNA(Ala) + 13 Asn-tRNA(Asn) + 11 Gln-tRNA(Gln) + 10 Gly-tRNA(Gly) + 16 Lys-tRNA(Lys) + 6 Phe-tRNA(Phe) + 8 Pro-tRNA(Pro) + 10 Ser-tRNA(Ser) + 13 Thr-tRNA(Thr) + 10 Asp-tRNA(Asp) + 16 s_0428 + 21 s_0748 => 914 H+ + 457 ADP + 914 phosphate + 457 GDP + 21 tRNA(Val), cytoplasmic + 20 tRNA(Ile), cytoplasmic + 14 tRNA(Leu), cytoplasmic + tRNA(Trp), cytoplasmic + 5 tRNA(Met), cytoplasmic + tRNA(Cys), cytoplasmic + 3 tRNA(His), cytoplasmic + 4 tRNA(Tyr), cytoplasmic + 25 tRNA(Ala), cytoplasmic + 13 tRNA(Asn), cytoplasmic + 11 tRNA(Gln), cytoplasmic + 10 tRNA(Gly), cytoplasmic + 16 tRNA(Lys), cytoplasmic + 6 tRNA(Phe), cytoplasmic + 8 tRNA(Pro), cytoplasmic + 10 tRNA(Ser), cytoplasmic + 13 tRNA(Thr), cytoplasmic + 10 tRNA(Asp), cytoplasmic + 16 s_1583 + 21 s_1591 + KLMA 60438 peptide  (cytoplasm)

17075. r_KLMA_60491_peptide_translation
   211 ATP + 422 H2O + 211 GTP + 6 Val-tRNA(Val) + 3 Ile-tRNA(Ile) + 9 Leu-tRNA(Leu) + Trp-tRNA(Trp) + 3 Met-tRNA(Met) + His-tRNA(His) + Tyr-tRNA(Tyr) + 27 Ala-tRNA(Ala) + 2 Asn-tRNA(Asn) + 9 Gly-tRNA(Gly) + 5 Lys-tRNA(Lys) + 4 Phe-tRNA(Phe) + 2 Pro-tRNA(Pro) + 8 Ser-tRNA(Ser) + 3 Thr-tRNA(Thr) + 10 Asp-tRNA(Asp) + 11 s_0748 => 422 H+ + 211 ADP + 422 phosphate + 211 GDP + 6 tRNA(Val), cytoplasmic + 3 tRNA(Ile), cytoplasmic + 9 tRNA(Leu), cytoplasmic + tRNA(Trp), cytoplasmic + 3 tRNA(Met), cytoplasmic + tRNA(His), cytoplasmic + tRNA(Tyr), cytoplasmic + 27 tRNA(Ala), cytoplasmic + 2 tRNA(Asn), cytoplasmic + 9 tRNA(Gly), cytoplasmic + 5 tRNA(Lys), cytoplasmic + 4 tRNA(Phe), cytoplasmic + 2 tRNA(Pro), cytoplasmic + 8 tRNA(Ser), cytoplasmic + 3 tRNA(Thr), cytoplasmic + 10 tRNA(Asp), cytoplasmic + 11 s_1591 + KLMA 60491 peptide  (cytoplasm)

17076. r_KLMA_60504_peptide_translation
   243 ATP + 486 H2O + 243 GTP + 7 Val-tRNA(Val) + 6 Ile-tRNA(Ile) + 13 Leu-tRNA(Leu) + 2 Met-tRNA(Met) + 4 Tyr-tRNA(Tyr) + 12 Ala-tRNA(Ala) + 4 Asn-tRNA(Asn) + 11 Gln-tRNA(Gln) + 2 Gly-tRNA(Gly) + 21 Lys-tRNA(Lys) + 2 Phe-tRNA(Phe) + 4 Pro-tRNA(Pro) + 5 Ser-tRNA(Ser) + 6 Thr-tRNA(Thr) + Asp-tRNA(Asp) + 12 s_0428 + 9 s_0748 => 486 H+ + 243 ADP + 486 phosphate + 243 GDP + 7 tRNA(Val), cytoplasmic + 6 tRNA(Ile), cytoplasmic + 13 tRNA(Leu), cytoplasmic + 2 tRNA(Met), cytoplasmic + 4 tRNA(Tyr), cytoplasmic + 12 tRNA(Ala), cytoplasmic + 4 tRNA(Asn), cytoplasmic + 11 tRNA(Gln), cytoplasmic + 2 tRNA(Gly), cytoplasmic + 21 tRNA(Lys), cytoplasmic + 2 tRNA(Phe), cytoplasmic + 4 tRNA(Pro), cytoplasmic + 5 tRNA(Ser), cytoplasmic + 6 tRNA(Thr), cytoplasmic + tRNA(Asp), cytoplasmic + 12 s_1583 + 9 s_1591 + KLMA 60504 peptide  (cytoplasm)

17077. r_KLMA_60532_peptide_translation
   401 ATP + 802 H2O + 401 GTP + 21 Val-tRNA(Val) + 5 Ile-tRNA(Ile) + 19 Leu-tRNA(Leu) + Trp-tRNA(Trp) + 3 Met-tRNA(Met) + 5 His-tRNA(His) + 10 Tyr-tRNA(Tyr) + 22 Ala-tRNA(Ala) + 5 Asn-tRNA(Asn) + 2 Gln-tRNA(Gln) + 14 Gly-tRNA(Gly) + 28 Lys-tRNA(Lys) + 8 Phe-tRNA(Phe) + 8 Pro-tRNA(Pro) + 12 Ser-tRNA(Ser) + 6 Thr-tRNA(Thr) + 4 Asp-tRNA(Asp) + 16 s_0428 + 11 s_0748 => 802 H+ + 401 ADP + 802 phosphate + 401 GDP + 21 tRNA(Val), cytoplasmic + 5 tRNA(Ile), cytoplasmic + 19 tRNA(Leu), cytoplasmic + tRNA(Trp), cytoplasmic + 3 tRNA(Met), cytoplasmic + 5 tRNA(His), cytoplasmic + 10 tRNA(Tyr), cytoplasmic + 22 tRNA(Ala), cytoplasmic + 5 tRNA(Asn), cytoplasmic + 2 tRNA(Gln), cytoplasmic + 14 tRNA(Gly), cytoplasmic + 28 tRNA(Lys), cytoplasmic + 8 tRNA(Phe), cytoplasmic + 8 tRNA(Pro), cytoplasmic + 12 tRNA(Ser), cytoplasmic + 6 tRNA(Thr), cytoplasmic + 4 tRNA(Asp), cytoplasmic + 16 s_1583 + 11 s_1591 + KLMA 60532 peptide  (cytoplasm)

17078. r_KLMA_60540_peptide_translation
   385 ATP + 770 H2O + 385 GTP + 27 Val-tRNA(Val) + 18 Ile-tRNA(Ile) + 10 Leu-tRNA(Leu) + 2 Met-tRNA(Met) + Cys-tRNA(Cys) + 4 His-tRNA(His) + 6 Tyr-tRNA(Tyr) + 6 Ala-tRNA(Ala) + 12 Asn-tRNA(Asn) + 8 Gln-tRNA(Gln) + 12 Gly-tRNA(Gly) + 20 Lys-tRNA(Lys) + 6 Phe-tRNA(Phe) + 4 Pro-tRNA(Pro) + 9 Ser-tRNA(Ser) + 13 Thr-tRNA(Thr) + 10 Asp-tRNA(Asp) + 12 s_0428 + 12 s_0748 => 770 H+ + 385 ADP + 770 phosphate + 385 GDP + 27 tRNA(Val), cytoplasmic + 18 tRNA(Ile), cytoplasmic + 10 tRNA(Leu), cytoplasmic + 2 tRNA(Met), cytoplasmic + tRNA(Cys), cytoplasmic + 4 tRNA(His), cytoplasmic + 6 tRNA(Tyr), cytoplasmic + 6 tRNA(Ala), cytoplasmic + 12 tRNA(Asn), cytoplasmic + 8 tRNA(Gln), cytoplasmic + 12 tRNA(Gly), cytoplasmic + 20 tRNA(Lys), cytoplasmic + 6 tRNA(Phe), cytoplasmic + 4 tRNA(Pro), cytoplasmic + 9 tRNA(Ser), cytoplasmic + 13 tRNA(Thr), cytoplasmic + 10 tRNA(Asp), cytoplasmic + 12 s_1583 + 12 s_1591 + KLMA 60540 peptide  (cytoplasm)

17079. r_KLMA_70037_peptide_translation
   443 ATP + 886 H2O + 443 GTP + 12 Val-tRNA(Val) + 13 Ile-tRNA(Ile) + 15 Leu-tRNA(Leu) + 2 Trp-tRNA(Trp) + 6 Met-tRNA(Met) + 3 Cys-tRNA(Cys) + 5 His-tRNA(His) + 9 Tyr-tRNA(Tyr) + 19 Ala-tRNA(Ala) + 9 Asn-tRNA(Asn) + 7 Gln-tRNA(Gln) + 13 Gly-tRNA(Gly) + 24 Lys-tRNA(Lys) + 10 Phe-tRNA(Phe) + 10 Pro-tRNA(Pro) + 11 Ser-tRNA(Ser) + 8 Thr-tRNA(Thr) + 10 Asp-tRNA(Asp) + 22 s_0428 + 13 s_0748 => 886 H+ + 443 ADP + 886 phosphate + 443 GDP + 12 tRNA(Val), cytoplasmic + 13 tRNA(Ile), cytoplasmic + 15 tRNA(Leu), cytoplasmic + 2 tRNA(Trp), cytoplasmic + 6 tRNA(Met), cytoplasmic + 3 tRNA(Cys), cytoplasmic + 5 tRNA(His), cytoplasmic + 9 tRNA(Tyr), cytoplasmic + 19 tRNA(Ala), cytoplasmic + 9 tRNA(Asn), cytoplasmic + 7 tRNA(Gln), cytoplasmic + 13 tRNA(Gly), cytoplasmic + 24 tRNA(Lys), cytoplasmic + 10 tRNA(Phe), cytoplasmic + 10 tRNA(Pro), cytoplasmic + 11 tRNA(Ser), cytoplasmic + 8 tRNA(Thr), cytoplasmic + 10 tRNA(Asp), cytoplasmic + 22 s_1583 + 13 s_1591 + KLMA 70037 peptide  (cytoplasm)

17080. r_KLMA_70039_peptide_translation
   337 ATP + 674 H2O + 337 GTP + 14 Val-tRNA(Val) + 5 Ile-tRNA(Ile) + 16 Leu-tRNA(Leu) + 3 Met-tRNA(Met) + 2 Cys-tRNA(Cys) + 5 His-tRNA(His) + 9 Tyr-tRNA(Tyr) + 12 Ala-tRNA(Ala) + 6 Asn-tRNA(Asn) + 13 Gln-tRNA(Gln) + 7 Gly-tRNA(Gly) + 18 Lys-tRNA(Lys) + 2 Phe-tRNA(Phe) + 5 Pro-tRNA(Pro) + 8 Ser-tRNA(Ser) + 12 Thr-tRNA(Thr) + 8 Asp-tRNA(Asp) + 8 s_0428 + 15 s_0748 => 674 H+ + 337 ADP + 674 phosphate + 337 GDP + 14 tRNA(Val), cytoplasmic + 5 tRNA(Ile), cytoplasmic + 16 tRNA(Leu), cytoplasmic + 3 tRNA(Met), cytoplasmic + 2 tRNA(Cys), cytoplasmic + 5 tRNA(His), cytoplasmic + 9 tRNA(Tyr), cytoplasmic + 12 tRNA(Ala), cytoplasmic + 6 tRNA(Asn), cytoplasmic + 13 tRNA(Gln), cytoplasmic + 7 tRNA(Gly), cytoplasmic + 18 tRNA(Lys), cytoplasmic + 2 tRNA(Phe), cytoplasmic + 5 tRNA(Pro), cytoplasmic + 8 tRNA(Ser), cytoplasmic + 12 tRNA(Thr), cytoplasmic + 8 tRNA(Asp), cytoplasmic + 8 s_1583 + 15 s_1591 + KLMA 70039 peptide  (cytoplasm)

17081. r_KLMA_70047_peptide_translation
   291 ATP + 582 H2O + 291 GTP + 5 Val-tRNA(Val) + 6 Ile-tRNA(Ile) + 12 Leu-tRNA(Leu) + 3 Met-tRNA(Met) + 3 His-tRNA(His) + 4 Tyr-tRNA(Tyr) + 8 Ala-tRNA(Ala) + 4 Asn-tRNA(Asn) + 9 Gln-tRNA(Gln) + 5 Gly-tRNA(Gly) + 35 Lys-tRNA(Lys) + 2 Phe-tRNA(Phe) + 4 Pro-tRNA(Pro) + 2 Ser-tRNA(Ser) + 6 Thr-tRNA(Thr) + 6 Asp-tRNA(Asp) + 13 s_0428 + 18 s_0748 => 582 H+ + 291 ADP + 582 phosphate + 291 GDP + 5 tRNA(Val), cytoplasmic + 6 tRNA(Ile), cytoplasmic + 12 tRNA(Leu), cytoplasmic + 3 tRNA(Met), cytoplasmic + 3 tRNA(His), cytoplasmic + 4 tRNA(Tyr), cytoplasmic + 8 tRNA(Ala), cytoplasmic + 4 tRNA(Asn), cytoplasmic + 9 tRNA(Gln), cytoplasmic + 5 tRNA(Gly), cytoplasmic + 35 tRNA(Lys), cytoplasmic + 2 tRNA(Phe), cytoplasmic + 4 tRNA(Pro), cytoplasmic + 2 tRNA(Ser), cytoplasmic + 6 tRNA(Thr), cytoplasmic + 6 tRNA(Asp), cytoplasmic + 13 s_1583 + 18 s_1591 + KLMA 70047 peptide  (cytoplasm)

17082. r_KLMA_70068_peptide_translation
   151 ATP + 302 H2O + 151 GTP + 2 Val-tRNA(Val) + 7 Ile-tRNA(Ile) + 4 Leu-tRNA(Leu) + Trp-tRNA(Trp) + 4 Met-tRNA(Met) + Cys-tRNA(Cys) + 3 His-tRNA(His) + 4 Tyr-tRNA(Tyr) + 2 Ala-tRNA(Ala) + 4 Asn-tRNA(Asn) + 2 Gln-tRNA(Gln) + 7 Gly-tRNA(Gly) + 6 Lys-tRNA(Lys) + 5 Phe-tRNA(Phe) + Pro-tRNA(Pro) + 8 Ser-tRNA(Ser) + 3 Asp-tRNA(Asp) + 9 s_0428 + 2 s_0748 => 302 H+ + 151 ADP + 302 phosphate + 151 GDP + 2 tRNA(Val), cytoplasmic + 7 tRNA(Ile), cytoplasmic + 4 tRNA(Leu), cytoplasmic + tRNA(Trp), cytoplasmic + 4 tRNA(Met), cytoplasmic + tRNA(Cys), cytoplasmic + 3 tRNA(His), cytoplasmic + 4 tRNA(Tyr), cytoplasmic + 2 tRNA(Ala), cytoplasmic + 4 tRNA(Asn), cytoplasmic + 2 tRNA(Gln), cytoplasmic + 7 tRNA(Gly), cytoplasmic + 6 tRNA(Lys), cytoplasmic + 5 tRNA(Phe), cytoplasmic + tRNA(Pro), cytoplasmic + 8 tRNA(Ser), cytoplasmic + 3 tRNA(Asp), cytoplasmic + 9 s_1583 + 2 s_1591 + KLMA 70068 peptide  (cytoplasm)

17083. r_KLMA_70070_peptide_translation
   811 ATP + 1622 H2O + 811 GTP + 16 Val-tRNA(Val) + 20 Ile-tRNA(Ile) + 37 Leu-tRNA(Leu) + Trp-tRNA(Trp) + 12 Met-tRNA(Met) + 8 Cys-tRNA(Cys) + 15 His-tRNA(His) + 15 Tyr-tRNA(Tyr) + 21 Ala-tRNA(Ala) + 21 Asn-tRNA(Asn) + 18 Gln-tRNA(Gln) + 13 Gly-tRNA(Gly) + 25 Lys-tRNA(Lys) + 13 Phe-tRNA(Phe) + 13 Pro-tRNA(Pro) + 47 Ser-tRNA(Ser) + 17 Thr-tRNA(Thr) + 31 Asp-tRNA(Asp) + 31 s_0428 + 31 s_0748 => 1622 H+ + 811 ADP + 1622 phosphate + 811 GDP + 16 tRNA(Val), cytoplasmic + 20 tRNA(Ile), cytoplasmic + 37 tRNA(Leu), cytoplasmic + tRNA(Trp), cytoplasmic + 12 tRNA(Met), cytoplasmic + 8 tRNA(Cys), cytoplasmic + 15 tRNA(His), cytoplasmic + 15 tRNA(Tyr), cytoplasmic + 21 tRNA(Ala), cytoplasmic + 21 tRNA(Asn), cytoplasmic + 18 tRNA(Gln), cytoplasmic + 13 tRNA(Gly), cytoplasmic + 25 tRNA(Lys), cytoplasmic + 13 tRNA(Phe), cytoplasmic + 13 tRNA(Pro), cytoplasmic + 47 tRNA(Ser), cytoplasmic + 17 tRNA(Thr), cytoplasmic + 31 tRNA(Asp), cytoplasmic + 31 s_1583 + 31 s_1591 + KLMA 70070 peptide  (cytoplasm)

17084. r_KLMA_70092_peptide_translation
   483 ATP + 966 H2O + 483 GTP + 14 Val-tRNA(Val) + 15 Ile-tRNA(Ile) + 16 Leu-tRNA(Leu) + Trp-tRNA(Trp) + 4 Met-tRNA(Met) + 2 Cys-tRNA(Cys) + 7 His-tRNA(His) + 14 Tyr-tRNA(Tyr) + 19 Ala-tRNA(Ala) + 15 Asn-tRNA(Asn) + 7 Gln-tRNA(Gln) + 19 Gly-tRNA(Gly) + 17 Lys-tRNA(Lys) + 12 Phe-tRNA(Phe) + 7 Pro-tRNA(Pro) + 16 Ser-tRNA(Ser) + 11 Thr-tRNA(Thr) + 17 Asp-tRNA(Asp) + 12 s_0428 + 16 s_0748 => 966 H+ + 483 ADP + 966 phosphate + 483 GDP + 14 tRNA(Val), cytoplasmic + 15 tRNA(Ile), cytoplasmic + 16 tRNA(Leu), cytoplasmic + tRNA(Trp), cytoplasmic + 4 tRNA(Met), cytoplasmic + 2 tRNA(Cys), cytoplasmic + 7 tRNA(His), cytoplasmic + 14 tRNA(Tyr), cytoplasmic + 19 tRNA(Ala), cytoplasmic + 15 tRNA(Asn), cytoplasmic + 7 tRNA(Gln), cytoplasmic + 19 tRNA(Gly), cytoplasmic + 17 tRNA(Lys), cytoplasmic + 12 tRNA(Phe), cytoplasmic + 7 tRNA(Pro), cytoplasmic + 16 tRNA(Ser), cytoplasmic + 11 tRNA(Thr), cytoplasmic + 17 tRNA(Asp), cytoplasmic + 12 s_1583 + 16 s_1591 + KLMA 70092 peptide  (cytoplasm)

17085. r_KLMA_70149_peptide_translation
   263 ATP + 526 H2O + 263 GTP + 11 Val-tRNA(Val) + 8 Ile-tRNA(Ile) + 8 Leu-tRNA(Leu) + Trp-tRNA(Trp) + 4 Met-tRNA(Met) + 7 His-tRNA(His) + 2 Tyr-tRNA(Tyr) + 11 Ala-tRNA(Ala) + 8 Asn-tRNA(Asn) + Gln-tRNA(Gln) + 7 Gly-tRNA(Gly) + 19 Lys-tRNA(Lys) + 4 Phe-tRNA(Phe) + 4 Pro-tRNA(Pro) + 10 Ser-tRNA(Ser) + 6 Thr-tRNA(Thr) + 4 Asp-tRNA(Asp) + 11 s_0428 + 5 s_0748 => 526 H+ + 263 ADP + 526 phosphate + 263 GDP + 11 tRNA(Val), cytoplasmic + 8 tRNA(Ile), cytoplasmic + 8 tRNA(Leu), cytoplasmic + tRNA(Trp), cytoplasmic + 4 tRNA(Met), cytoplasmic + 7 tRNA(His), cytoplasmic + 2 tRNA(Tyr), cytoplasmic + 11 tRNA(Ala), cytoplasmic + 8 tRNA(Asn), cytoplasmic + tRNA(Gln), cytoplasmic + 7 tRNA(Gly), cytoplasmic + 19 tRNA(Lys), cytoplasmic + 4 tRNA(Phe), cytoplasmic + 4 tRNA(Pro), cytoplasmic + 10 tRNA(Ser), cytoplasmic + 6 tRNA(Thr), cytoplasmic + 4 tRNA(Asp), cytoplasmic + 11 s_1583 + 5 s_1591 + KLMA 70149 peptide  (cytoplasm)

17086. r_KLMA_70155_peptide_translation
   277 ATP + 554 H2O + 277 GTP + 13 Val-tRNA(Val) + 6 Ile-tRNA(Ile) + 9 Leu-tRNA(Leu) + 2 Trp-tRNA(Trp) + 8 Met-tRNA(Met) + 2 Cys-tRNA(Cys) + 3 Tyr-tRNA(Tyr) + 15 Ala-tRNA(Ala) + 8 Asn-tRNA(Asn) + 2 Gln-tRNA(Gln) + 17 Gly-tRNA(Gly) + 12 Lys-tRNA(Lys) + 2 Phe-tRNA(Phe) + 7 Pro-tRNA(Pro) + 10 Ser-tRNA(Ser) + 4 Thr-tRNA(Thr) + 5 Asp-tRNA(Asp) + 9 s_0428 + 4 s_0748 => 554 H+ + 277 ADP + 554 phosphate + 277 GDP + 13 tRNA(Val), cytoplasmic + 6 tRNA(Ile), cytoplasmic + 9 tRNA(Leu), cytoplasmic + 2 tRNA(Trp), cytoplasmic + 8 tRNA(Met), cytoplasmic + 2 tRNA(Cys), cytoplasmic + 3 tRNA(Tyr), cytoplasmic + 15 tRNA(Ala), cytoplasmic + 8 tRNA(Asn), cytoplasmic + 2 tRNA(Gln), cytoplasmic + 17 tRNA(Gly), cytoplasmic + 12 tRNA(Lys), cytoplasmic + 2 tRNA(Phe), cytoplasmic + 7 tRNA(Pro), cytoplasmic + 10 tRNA(Ser), cytoplasmic + 4 tRNA(Thr), cytoplasmic + 5 tRNA(Asp), cytoplasmic + 9 s_1583 + 4 s_1591 + KLMA 70155 peptide  (cytoplasm)

17087. r_KLMA_70190_peptide_translation
   253 ATP + 506 H2O + 253 GTP + 13 Val-tRNA(Val) + 5 Ile-tRNA(Ile) + 5 Leu-tRNA(Leu) + 2 Met-tRNA(Met) + Cys-tRNA(Cys) + His-tRNA(His) + 3 Tyr-tRNA(Tyr) + 13 Ala-tRNA(Ala) + 4 Asn-tRNA(Asn) + 6 Gln-tRNA(Gln) + 7 Gly-tRNA(Gly) + 22 Lys-tRNA(Lys) + 2 Phe-tRNA(Phe) + 5 Pro-tRNA(Pro) + 8 Ser-tRNA(Ser) + 8 Thr-tRNA(Thr) + 3 Asp-tRNA(Asp) + 13 s_0428 + 5 s_0748 => 506 H+ + 253 ADP + 506 phosphate + 253 GDP + 13 tRNA(Val), cytoplasmic + 5 tRNA(Ile), cytoplasmic + 5 tRNA(Leu), cytoplasmic + 2 tRNA(Met), cytoplasmic + tRNA(Cys), cytoplasmic + tRNA(His), cytoplasmic + 3 tRNA(Tyr), cytoplasmic + 13 tRNA(Ala), cytoplasmic + 4 tRNA(Asn), cytoplasmic + 6 tRNA(Gln), cytoplasmic + 7 tRNA(Gly), cytoplasmic + 22 tRNA(Lys), cytoplasmic + 2 tRNA(Phe), cytoplasmic + 5 tRNA(Pro), cytoplasmic + 8 tRNA(Ser), cytoplasmic + 8 tRNA(Thr), cytoplasmic + 3 tRNA(Asp), cytoplasmic + 13 s_1583 + 5 s_1591 + KLMA 70190 peptide  (cytoplasm)

17088. r_KLMA_70197_peptide_translation
   1033 ATP + 2066 H2O + 1033 GTP + 36 Val-tRNA(Val) + 24 Ile-tRNA(Ile) + 46 Leu-tRNA(Leu) + 16 Trp-tRNA(Trp) + 11 Met-tRNA(Met) + 13 Cys-tRNA(Cys) + 17 His-tRNA(His) + 11 Tyr-tRNA(Tyr) + 29 Ala-tRNA(Ala) + 21 Asn-tRNA(Asn) + 14 Gln-tRNA(Gln) + 37 Gly-tRNA(Gly) + 41 Lys-tRNA(Lys) + 12 Phe-tRNA(Phe) + 22 Pro-tRNA(Pro) + 46 Ser-tRNA(Ser) + 38 Thr-tRNA(Thr) + 34 Asp-tRNA(Asp) + 25 s_0428 + 23 s_0748 => 2066 H+ + 1033 ADP + 2066 phosphate + 1033 GDP + 36 tRNA(Val), cytoplasmic + 24 tRNA(Ile), cytoplasmic + 46 tRNA(Leu), cytoplasmic + 16 tRNA(Trp), cytoplasmic + 11 tRNA(Met), cytoplasmic + 13 tRNA(Cys), cytoplasmic + 17 tRNA(His), cytoplasmic + 11 tRNA(Tyr), cytoplasmic + 29 tRNA(Ala), cytoplasmic + 21 tRNA(Asn), cytoplasmic + 14 tRNA(Gln), cytoplasmic + 37 tRNA(Gly), cytoplasmic + 41 tRNA(Lys), cytoplasmic + 12 tRNA(Phe), cytoplasmic + 22 tRNA(Pro), cytoplasmic + 46 tRNA(Ser), cytoplasmic + 38 tRNA(Thr), cytoplasmic + 34 tRNA(Asp), cytoplasmic + 25 s_1583 + 23 s_1591 + KLMA 70197 peptide  (cytoplasm)

17089. r_KLMA_70234_peptide_translation
   885 ATP + 1770 H2O + 885 GTP + 29 Val-tRNA(Val) + 39 Ile-tRNA(Ile) + 59 Leu-tRNA(Leu) + 5 Trp-tRNA(Trp) + 8 Met-tRNA(Met) + Cys-tRNA(Cys) + 10 His-tRNA(His) + 19 Tyr-tRNA(Tyr) + 23 Ala-tRNA(Ala) + 21 Asn-tRNA(Asn) + 20 Gln-tRNA(Gln) + 10 Gly-tRNA(Gly) + 47 Lys-tRNA(Lys) + 9 Phe-tRNA(Phe) + 8 Pro-tRNA(Pro) + 30 Ser-tRNA(Ser) + 18 Thr-tRNA(Thr) + 28 Asp-tRNA(Asp) + 16 s_0428 + 42 s_0748 => 1770 H+ + 885 ADP + 1770 phosphate + 885 GDP + 29 tRNA(Val), cytoplasmic + 39 tRNA(Ile), cytoplasmic + 59 tRNA(Leu), cytoplasmic + 5 tRNA(Trp), cytoplasmic + 8 tRNA(Met), cytoplasmic + tRNA(Cys), cytoplasmic + 10 tRNA(His), cytoplasmic + 19 tRNA(Tyr), cytoplasmic + 23 tRNA(Ala), cytoplasmic + 21 tRNA(Asn), cytoplasmic + 20 tRNA(Gln), cytoplasmic + 10 tRNA(Gly), cytoplasmic + 47 tRNA(Lys), cytoplasmic + 9 tRNA(Phe), cytoplasmic + 8 tRNA(Pro), cytoplasmic + 30 tRNA(Ser), cytoplasmic + 18 tRNA(Thr), cytoplasmic + 28 tRNA(Asp), cytoplasmic + 16 s_1583 + 42 s_1591 + KLMA 70234 peptide  (cytoplasm)

17090. r_KLMA_70235_peptide_translation
   1659 ATP + 3318 H2O + 1659 GTP + 35 Val-tRNA(Val) + 49 Ile-tRNA(Ile) + 79 Leu-tRNA(Leu) + 4 Trp-tRNA(Trp) + 15 Met-tRNA(Met) + 4 Cys-tRNA(Cys) + 14 His-tRNA(His) + 20 Tyr-tRNA(Tyr) + 47 Ala-tRNA(Ala) + 38 Asn-tRNA(Asn) + 41 Gln-tRNA(Gln) + 35 Gly-tRNA(Gly) + 99 Lys-tRNA(Lys) + 36 Phe-tRNA(Phe) + 31 Pro-tRNA(Pro) + 58 Ser-tRNA(Ser) + 33 Thr-tRNA(Thr) + 57 Asp-tRNA(Asp) + 44 s_0428 + 90 s_0748 => 3318 H+ + 1659 ADP + 3318 phosphate + 1659 GDP + 35 tRNA(Val), cytoplasmic + 49 tRNA(Ile), cytoplasmic + 79 tRNA(Leu), cytoplasmic + 4 tRNA(Trp), cytoplasmic + 15 tRNA(Met), cytoplasmic + 4 tRNA(Cys), cytoplasmic + 14 tRNA(His), cytoplasmic + 20 tRNA(Tyr), cytoplasmic + 47 tRNA(Ala), cytoplasmic + 38 tRNA(Asn), cytoplasmic + 41 tRNA(Gln), cytoplasmic + 35 tRNA(Gly), cytoplasmic + 99 tRNA(Lys), cytoplasmic + 36 tRNA(Phe), cytoplasmic + 31 tRNA(Pro), cytoplasmic + 58 tRNA(Ser), cytoplasmic + 33 tRNA(Thr), cytoplasmic + 57 tRNA(Asp), cytoplasmic + 44 s_1583 + 90 s_1591 + KLMA 70235 peptide  (cytoplasm)

17091. r_KLMA_70238_peptide_translation
   1221 ATP + 2442 H2O + 1221 GTP + 27 Val-tRNA(Val) + 22 Ile-tRNA(Ile) + 43 Leu-tRNA(Leu) + 3 Trp-tRNA(Trp) + 12 Met-tRNA(Met) + 2 Cys-tRNA(Cys) + 5 His-tRNA(His) + 19 Tyr-tRNA(Tyr) + 37 Ala-tRNA(Ala) + 30 Asn-tRNA(Asn) + 24 Gln-tRNA(Gln) + 27 Gly-tRNA(Gly) + 72 Lys-tRNA(Lys) + 16 Phe-tRNA(Phe) + 10 Pro-tRNA(Pro) + 43 Ser-tRNA(Ser) + 22 Thr-tRNA(Thr) + 64 Asp-tRNA(Asp) + 29 s_0428 + 103 s_0748 => 2442 H+ + 1221 ADP + 2442 phosphate + 1221 GDP + 27 tRNA(Val), cytoplasmic + 22 tRNA(Ile), cytoplasmic + 43 tRNA(Leu), cytoplasmic + 3 tRNA(Trp), cytoplasmic + 12 tRNA(Met), cytoplasmic + 2 tRNA(Cys), cytoplasmic + 5 tRNA(His), cytoplasmic + 19 tRNA(Tyr), cytoplasmic + 37 tRNA(Ala), cytoplasmic + 30 tRNA(Asn), cytoplasmic + 24 tRNA(Gln), cytoplasmic + 27 tRNA(Gly), cytoplasmic + 72 tRNA(Lys), cytoplasmic + 16 tRNA(Phe), cytoplasmic + 10 tRNA(Pro), cytoplasmic + 43 tRNA(Ser), cytoplasmic + 22 tRNA(Thr), cytoplasmic + 64 tRNA(Asp), cytoplasmic + 29 s_1583 + 103 s_1591 + KLMA 70238 peptide  (cytoplasm)

17092. r_KLMA_70282_peptide_translation
   1047 ATP + 2094 H2O + 1047 GTP + 23 Val-tRNA(Val) + 29 Ile-tRNA(Ile) + 72 Leu-tRNA(Leu) + 9 Trp-tRNA(Trp) + 13 Met-tRNA(Met) + 6 Cys-tRNA(Cys) + 14 His-tRNA(His) + 26 Tyr-tRNA(Tyr) + 21 Ala-tRNA(Ala) + 35 Asn-tRNA(Asn) + 21 Gln-tRNA(Gln) + 10 Gly-tRNA(Gly) + 39 Lys-tRNA(Lys) + 33 Phe-tRNA(Phe) + 24 Pro-tRNA(Pro) + 50 Ser-tRNA(Ser) + 22 Thr-tRNA(Thr) + 22 Asp-tRNA(Asp) + 15 s_0428 + 39 s_0748 => 2094 H+ + 1047 ADP + 2094 phosphate + 1047 GDP + 23 tRNA(Val), cytoplasmic + 29 tRNA(Ile), cytoplasmic + 72 tRNA(Leu), cytoplasmic + 9 tRNA(Trp), cytoplasmic + 13 tRNA(Met), cytoplasmic + 6 tRNA(Cys), cytoplasmic + 14 tRNA(His), cytoplasmic + 26 tRNA(Tyr), cytoplasmic + 21 tRNA(Ala), cytoplasmic + 35 tRNA(Asn), cytoplasmic + 21 tRNA(Gln), cytoplasmic + 10 tRNA(Gly), cytoplasmic + 39 tRNA(Lys), cytoplasmic + 33 tRNA(Phe), cytoplasmic + 24 tRNA(Pro), cytoplasmic + 50 tRNA(Ser), cytoplasmic + 22 tRNA(Thr), cytoplasmic + 22 tRNA(Asp), cytoplasmic + 15 s_1583 + 39 s_1591 + KLMA 70282 peptide  (cytoplasm)

17093. r_KLMA_70284_peptide_translation
   503 ATP + 1006 H2O + 503 GTP + 18 Val-tRNA(Val) + 11 Ile-tRNA(Ile) + 17 Leu-tRNA(Leu) + 3 Met-tRNA(Met) + 2 His-tRNA(His) + Tyr-tRNA(Tyr) + 20 Ala-tRNA(Ala) + 9 Asn-tRNA(Asn) + 7 Gln-tRNA(Gln) + 6 Gly-tRNA(Gly) + 39 Lys-tRNA(Lys) + 5 Phe-tRNA(Phe) + 3 Pro-tRNA(Pro) + 33 Ser-tRNA(Ser) + 8 Thr-tRNA(Thr) + 25 Asp-tRNA(Asp) + 12 s_0428 + 32 s_0748 => 1006 H+ + 503 ADP + 1006 phosphate + 503 GDP + 18 tRNA(Val), cytoplasmic + 11 tRNA(Ile), cytoplasmic + 17 tRNA(Leu), cytoplasmic + 3 tRNA(Met), cytoplasmic + 2 tRNA(His), cytoplasmic + tRNA(Tyr), cytoplasmic + 20 tRNA(Ala), cytoplasmic + 9 tRNA(Asn), cytoplasmic + 7 tRNA(Gln), cytoplasmic + 6 tRNA(Gly), cytoplasmic + 39 tRNA(Lys), cytoplasmic + 5 tRNA(Phe), cytoplasmic + 3 tRNA(Pro), cytoplasmic + 33 tRNA(Ser), cytoplasmic + 8 tRNA(Thr), cytoplasmic + 25 tRNA(Asp), cytoplasmic + 12 s_1583 + 32 s_1591 + KLMA 70284 peptide  (cytoplasm)

17094. r_KLMA_70290_peptide_translation
   1199 ATP + 2398 H2O + 1199 GTP + 36 Val-tRNA(Val) + 42 Ile-tRNA(Ile) + 39 Leu-tRNA(Leu) + 9 Trp-tRNA(Trp) + 6 Met-tRNA(Met) + 7 Cys-tRNA(Cys) + 6 His-tRNA(His) + 18 Tyr-tRNA(Tyr) + 41 Ala-tRNA(Ala) + 31 Asn-tRNA(Asn) + 21 Gln-tRNA(Gln) + 39 Gly-tRNA(Gly) + 52 Lys-tRNA(Lys) + 20 Phe-tRNA(Phe) + 19 Pro-tRNA(Pro) + 48 Ser-tRNA(Ser) + 31 Thr-tRNA(Thr) + 43 Asp-tRNA(Asp) + 35 s_0428 + 56 s_0748 => 2398 H+ + 1199 ADP + 2398 phosphate + 1199 GDP + 36 tRNA(Val), cytoplasmic + 42 tRNA(Ile), cytoplasmic + 39 tRNA(Leu), cytoplasmic + 9 tRNA(Trp), cytoplasmic + 6 tRNA(Met), cytoplasmic + 7 tRNA(Cys), cytoplasmic + 6 tRNA(His), cytoplasmic + 18 tRNA(Tyr), cytoplasmic + 41 tRNA(Ala), cytoplasmic + 31 tRNA(Asn), cytoplasmic + 21 tRNA(Gln), cytoplasmic + 39 tRNA(Gly), cytoplasmic + 52 tRNA(Lys), cytoplasmic + 20 tRNA(Phe), cytoplasmic + 19 tRNA(Pro), cytoplasmic + 48 tRNA(Ser), cytoplasmic + 31 tRNA(Thr), cytoplasmic + 43 tRNA(Asp), cytoplasmic + 35 s_1583 + 56 s_1591 + KLMA 70290 peptide  (cytoplasm)

17095. r_KLMA_70297_peptide_translation
   293 ATP + 586 H2O + 293 GTP + 13 Val-tRNA(Val) + 6 Ile-tRNA(Ile) + 12 Leu-tRNA(Leu) + 2 Trp-tRNA(Trp) + 2 Met-tRNA(Met) + 2 Cys-tRNA(Cys) + 2 His-tRNA(His) + Tyr-tRNA(Tyr) + 9 Ala-tRNA(Ala) + 8 Asn-tRNA(Asn) + 2 Gln-tRNA(Gln) + 16 Gly-tRNA(Gly) + 22 Lys-tRNA(Lys) + 6 Phe-tRNA(Phe) + 6 Pro-tRNA(Pro) + 10 Ser-tRNA(Ser) + 4 Thr-tRNA(Thr) + 4 Asp-tRNA(Asp) + 12 s_0428 + 7 s_0748 => 586 H+ + 293 ADP + 586 phosphate + 293 GDP + 13 tRNA(Val), cytoplasmic + 6 tRNA(Ile), cytoplasmic + 12 tRNA(Leu), cytoplasmic + 2 tRNA(Trp), cytoplasmic + 2 tRNA(Met), cytoplasmic + 2 tRNA(Cys), cytoplasmic + 2 tRNA(His), cytoplasmic + tRNA(Tyr), cytoplasmic + 9 tRNA(Ala), cytoplasmic + 8 tRNA(Asn), cytoplasmic + 2 tRNA(Gln), cytoplasmic + 16 tRNA(Gly), cytoplasmic + 22 tRNA(Lys), cytoplasmic + 6 tRNA(Phe), cytoplasmic + 6 tRNA(Pro), cytoplasmic + 10 tRNA(Ser), cytoplasmic + 4 tRNA(Thr), cytoplasmic + 4 tRNA(Asp), cytoplasmic + 12 s_1583 + 7 s_1591 + KLMA 70297 peptide  (cytoplasm)

17096. r_KLMA_70315_peptide_translation
   393 ATP + 786 H2O + 393 GTP + 16 Val-tRNA(Val) + 11 Ile-tRNA(Ile) + 24 Leu-tRNA(Leu) + 5 Met-tRNA(Met) + Cys-tRNA(Cys) + 3 His-tRNA(His) + 11 Tyr-tRNA(Tyr) + 13 Ala-tRNA(Ala) + 3 Asn-tRNA(Asn) + 9 Gln-tRNA(Gln) + 12 Gly-tRNA(Gly) + 15 Lys-tRNA(Lys) + 8 Phe-tRNA(Phe) + 6 Pro-tRNA(Pro) + 12 Ser-tRNA(Ser) + 10 Thr-tRNA(Thr) + 15 Asp-tRNA(Asp) + 11 s_0428 + 11 s_0748 => 786 H+ + 393 ADP + 786 phosphate + 393 GDP + 16 tRNA(Val), cytoplasmic + 11 tRNA(Ile), cytoplasmic + 24 tRNA(Leu), cytoplasmic + 5 tRNA(Met), cytoplasmic + tRNA(Cys), cytoplasmic + 3 tRNA(His), cytoplasmic + 11 tRNA(Tyr), cytoplasmic + 13 tRNA(Ala), cytoplasmic + 3 tRNA(Asn), cytoplasmic + 9 tRNA(Gln), cytoplasmic + 12 tRNA(Gly), cytoplasmic + 15 tRNA(Lys), cytoplasmic + 8 tRNA(Phe), cytoplasmic + 6 tRNA(Pro), cytoplasmic + 12 tRNA(Ser), cytoplasmic + 10 tRNA(Thr), cytoplasmic + 15 tRNA(Asp), cytoplasmic + 11 s_1583 + 11 s_1591 + KLMA 70315 peptide  (cytoplasm)

17097. r_KLMA_70322_peptide_translation
   511 ATP + 1022 H2O + 511 GTP + 23 Val-tRNA(Val) + 16 Ile-tRNA(Ile) + 20 Leu-tRNA(Leu) + Trp-tRNA(Trp) + 2 Met-tRNA(Met) + 5 Cys-tRNA(Cys) + 3 His-tRNA(His) + 9 Tyr-tRNA(Tyr) + 15 Ala-tRNA(Ala) + 8 Asn-tRNA(Asn) + 16 Gln-tRNA(Gln) + 15 Gly-tRNA(Gly) + 19 Lys-tRNA(Lys) + 6 Phe-tRNA(Phe) + 11 Pro-tRNA(Pro) + 19 Ser-tRNA(Ser) + 15 Thr-tRNA(Thr) + 15 Asp-tRNA(Asp) + 16 s_0428 + 21 s_0748 => 1022 H+ + 511 ADP + 1022 phosphate + 511 GDP + 23 tRNA(Val), cytoplasmic + 16 tRNA(Ile), cytoplasmic + 20 tRNA(Leu), cytoplasmic + tRNA(Trp), cytoplasmic + 2 tRNA(Met), cytoplasmic + 5 tRNA(Cys), cytoplasmic + 3 tRNA(His), cytoplasmic + 9 tRNA(Tyr), cytoplasmic + 15 tRNA(Ala), cytoplasmic + 8 tRNA(Asn), cytoplasmic + 16 tRNA(Gln), cytoplasmic + 15 tRNA(Gly), cytoplasmic + 19 tRNA(Lys), cytoplasmic + 6 tRNA(Phe), cytoplasmic + 11 tRNA(Pro), cytoplasmic + 19 tRNA(Ser), cytoplasmic + 15 tRNA(Thr), cytoplasmic + 15 tRNA(Asp), cytoplasmic + 16 s_1583 + 21 s_1591 + KLMA 70322 peptide  (cytoplasm)

17098. r_KLMA_70358_peptide_translation
   389 ATP + 778 H2O + 389 GTP + 11 Val-tRNA(Val) + 9 Ile-tRNA(Ile) + 15 Leu-tRNA(Leu) + 2 Trp-tRNA(Trp) + 5 Met-tRNA(Met) + 6 His-tRNA(His) + 4 Tyr-tRNA(Tyr) + 27 Ala-tRNA(Ala) + 7 Asn-tRNA(Asn) + 6 Gln-tRNA(Gln) + 9 Gly-tRNA(Gly) + 24 Lys-tRNA(Lys) + Phe-tRNA(Phe) + 4 Pro-tRNA(Pro) + 9 Ser-tRNA(Ser) + 6 Thr-tRNA(Thr) + 6 Asp-tRNA(Asp) + 30 s_0428 + 13 s_0748 => 778 H+ + 389 ADP + 778 phosphate + 389 GDP + 11 tRNA(Val), cytoplasmic + 9 tRNA(Ile), cytoplasmic + 15 tRNA(Leu), cytoplasmic + 2 tRNA(Trp), cytoplasmic + 5 tRNA(Met), cytoplasmic + 6 tRNA(His), cytoplasmic + 4 tRNA(Tyr), cytoplasmic + 27 tRNA(Ala), cytoplasmic + 7 tRNA(Asn), cytoplasmic + 6 tRNA(Gln), cytoplasmic + 9 tRNA(Gly), cytoplasmic + 24 tRNA(Lys), cytoplasmic + tRNA(Phe), cytoplasmic + 4 tRNA(Pro), cytoplasmic + 9 tRNA(Ser), cytoplasmic + 6 tRNA(Thr), cytoplasmic + 6 tRNA(Asp), cytoplasmic + 30 s_1583 + 13 s_1591 + KLMA 70358 peptide  (cytoplasm)

17099. r_KLMA_70362_peptide_translation
   2025 ATP + 4050 H2O + 2025 GTP + 46 Val-tRNA(Val) + 43 Ile-tRNA(Ile) + 107 Leu-tRNA(Leu) + 5 Trp-tRNA(Trp) + 14 Met-tRNA(Met) + 2 Cys-tRNA(Cys) + 16 His-tRNA(His) + 30 Tyr-tRNA(Tyr) + 61 Ala-tRNA(Ala) + 52 Asn-tRNA(Asn) + 39 Gln-tRNA(Gln) + 39 Gly-tRNA(Gly) + 109 Lys-tRNA(Lys) + 44 Phe-tRNA(Phe) + 33 Pro-tRNA(Pro) + 80 Ser-tRNA(Ser) + 43 Thr-tRNA(Thr) + 100 Asp-tRNA(Asp) + 28 s_0428 + 121 s_0748 => 4050 H+ + 2025 ADP + 4050 phosphate + 2025 GDP + 46 tRNA(Val), cytoplasmic + 43 tRNA(Ile), cytoplasmic + 107 tRNA(Leu), cytoplasmic + 5 tRNA(Trp), cytoplasmic + 14 tRNA(Met), cytoplasmic + 2 tRNA(Cys), cytoplasmic + 16 tRNA(His), cytoplasmic + 30 tRNA(Tyr), cytoplasmic + 61 tRNA(Ala), cytoplasmic + 52 tRNA(Asn), cytoplasmic + 39 tRNA(Gln), cytoplasmic + 39 tRNA(Gly), cytoplasmic + 109 tRNA(Lys), cytoplasmic + 44 tRNA(Phe), cytoplasmic + 33 tRNA(Pro), cytoplasmic + 80 tRNA(Ser), cytoplasmic + 43 tRNA(Thr), cytoplasmic + 100 tRNA(Asp), cytoplasmic + 28 s_1583 + 121 s_1591 + KLMA 70362 peptide  (cytoplasm)

17100. r_KLMA_70365_peptide_translation
   299 ATP + 598 H2O + 299 GTP + 5 Val-tRNA(Val) + 12 Ile-tRNA(Ile) + 13 Leu-tRNA(Leu) + 3 Trp-tRNA(Trp) + 3 Met-tRNA(Met) + 3 Cys-tRNA(Cys) + 4 His-tRNA(His) + 7 Tyr-tRNA(Tyr) + 10 Ala-tRNA(Ala) + 6 Asn-tRNA(Asn) + 2 Gln-tRNA(Gln) + 7 Gly-tRNA(Gly) + 12 Lys-tRNA(Lys) + 5 Phe-tRNA(Phe) + 15 Pro-tRNA(Pro) + 13 Ser-tRNA(Ser) + 10 Thr-tRNA(Thr) + 12 Asp-tRNA(Asp) + 3 s_0428 + 4 s_0748 => 598 H+ + 299 ADP + 598 phosphate + 299 GDP + 5 tRNA(Val), cytoplasmic + 12 tRNA(Ile), cytoplasmic + 13 tRNA(Leu), cytoplasmic + 3 tRNA(Trp), cytoplasmic + 3 tRNA(Met), cytoplasmic + 3 tRNA(Cys), cytoplasmic + 4 tRNA(His), cytoplasmic + 7 tRNA(Tyr), cytoplasmic + 10 tRNA(Ala), cytoplasmic + 6 tRNA(Asn), cytoplasmic + 2 tRNA(Gln), cytoplasmic + 7 tRNA(Gly), cytoplasmic + 12 tRNA(Lys), cytoplasmic + 5 tRNA(Phe), cytoplasmic + 15 tRNA(Pro), cytoplasmic + 13 tRNA(Ser), cytoplasmic + 10 tRNA(Thr), cytoplasmic + 12 tRNA(Asp), cytoplasmic + 3 s_1583 + 4 s_1591 + KLMA 70365 peptide  (cytoplasm)

17101. r_KLMA_70380_peptide_translation
   779 ATP + 1558 H2O + 779 GTP + 20 Val-tRNA(Val) + 23 Ile-tRNA(Ile) + 42 Leu-tRNA(Leu) + 4 Trp-tRNA(Trp) + 7 Met-tRNA(Met) + 6 Cys-tRNA(Cys) + 7 His-tRNA(His) + 14 Tyr-tRNA(Tyr) + 23 Ala-tRNA(Ala) + 22 Asn-tRNA(Asn) + 12 Gln-tRNA(Gln) + 17 Gly-tRNA(Gly) + 34 Lys-tRNA(Lys) + 21 Phe-tRNA(Phe) + 10 Pro-tRNA(Pro) + 29 Ser-tRNA(Ser) + 25 Thr-tRNA(Thr) + 25 Asp-tRNA(Asp) + 20 s_0428 + 28 s_0748 => 1558 H+ + 779 ADP + 1558 phosphate + 779 GDP + 20 tRNA(Val), cytoplasmic + 23 tRNA(Ile), cytoplasmic + 42 tRNA(Leu), cytoplasmic + 4 tRNA(Trp), cytoplasmic + 7 tRNA(Met), cytoplasmic + 6 tRNA(Cys), cytoplasmic + 7 tRNA(His), cytoplasmic + 14 tRNA(Tyr), cytoplasmic + 23 tRNA(Ala), cytoplasmic + 22 tRNA(Asn), cytoplasmic + 12 tRNA(Gln), cytoplasmic + 17 tRNA(Gly), cytoplasmic + 34 tRNA(Lys), cytoplasmic + 21 tRNA(Phe), cytoplasmic + 10 tRNA(Pro), cytoplasmic + 29 tRNA(Ser), cytoplasmic + 25 tRNA(Thr), cytoplasmic + 25 tRNA(Asp), cytoplasmic + 20 s_1583 + 28 s_1591 + KLMA 70380 peptide  (cytoplasm)

17102. r_KLMA_70414_peptide_translation
   525 ATP + 1050 H2O + 525 GTP + 22 Val-tRNA(Val) + 14 Ile-tRNA(Ile) + 17 Leu-tRNA(Leu) + 3 Trp-tRNA(Trp) + 8 Met-tRNA(Met) + Cys-tRNA(Cys) + 7 His-tRNA(His) + 5 Tyr-tRNA(Tyr) + 16 Ala-tRNA(Ala) + 9 Asn-tRNA(Asn) + 12 Gln-tRNA(Gln) + 18 Gly-tRNA(Gly) + 38 Lys-tRNA(Lys) + 6 Phe-tRNA(Phe) + 12 Pro-tRNA(Pro) + 14 Ser-tRNA(Ser) + 14 Thr-tRNA(Thr) + 7 Asp-tRNA(Asp) + 18 s_0428 + 21 s_0748 => 1050 H+ + 525 ADP + 1050 phosphate + 525 GDP + 22 tRNA(Val), cytoplasmic + 14 tRNA(Ile), cytoplasmic + 17 tRNA(Leu), cytoplasmic + 3 tRNA(Trp), cytoplasmic + 8 tRNA(Met), cytoplasmic + tRNA(Cys), cytoplasmic + 7 tRNA(His), cytoplasmic + 5 tRNA(Tyr), cytoplasmic + 16 tRNA(Ala), cytoplasmic + 9 tRNA(Asn), cytoplasmic + 12 tRNA(Gln), cytoplasmic + 18 tRNA(Gly), cytoplasmic + 38 tRNA(Lys), cytoplasmic + 6 tRNA(Phe), cytoplasmic + 12 tRNA(Pro), cytoplasmic + 14 tRNA(Ser), cytoplasmic + 14 tRNA(Thr), cytoplasmic + 7 tRNA(Asp), cytoplasmic + 18 s_1583 + 21 s_1591 + KLMA 70414 peptide  (cytoplasm)